One subsystem of HepG2 (SysBioChalmers/EnzymeConstrained_humanModels), a genome-scale metabolic model of an organism or community that the file does not name: 18 reactions and 33 genes.

- D-glucitol + NAD+ <=> fructose + H+ + NADH in the cytosol. HMR_4315 (EC 1.1.1.14), encoded by SORD.
- ATP + fructose => ADP + fructose-1-phosphate in the cytosol. HMR_4310 (EC 2.7.1.3), encoded by KHK.
- ATP + fructose => ADP + fructose-3-phosphate in the cytosol. HMR_4318 (EC 2.7.1.-), encoded by FAM20B or FN3KRP or NOL9 or FN3K or FGGY.
- ATP + fructose => ADP + fructose-6-phosphate in the cytosol. HMR_4319 (EC 2.7.1.1), encoded by HKDC1 or HK1 or HK2 or HK3.
- ATP + fructose-6-phosphate => ADP + fructose-2,6-bisphosphate in the cytosol. HMR_4297 (EC 2.7.1.105), encoded by PFKFB4 or PFKFB2 or PFKFB1 or PFKFB3.
- fructose-6-phosphate <=> mannose-6-phosphate in the cytosol. HMR_4383 (EC 5.3.1.8), encoded by MPI.
- mannose-6-phosphate => mannose-1-phosphate in the cytosol. HMR_4385 (EC 5.4.2.8), encoded by POLR3H or PMM1 or PMM2.
- ATP + mannose-1-phosphate => ADP + D-mannose-1,6-bisphosphate in the cytosol. HMR_4320 (EC 2.7.1.-), encoded by FAM20B or FN3KRP or NOL9 or FN3K or FGGY.
- GDP + mannose-1-phosphate => GDP-mannose + Pi in the cytosol. HMR_4386 (EC 2.7.7.22, 2.7.7.13), encoded by GMPPA or RNF123 or GMPPB or AMIGO3.
- GDP-mannose => GDP-4-dehydro-6-deoxy-D-mannose + H2O in the cytosol. HMR_4399 (EC 4.2.1.47), encoded by GMDS.
- GDP-4-dehydro-6-deoxy-D-mannose + H+ + NADH => GDP-L-fucose + NAD+ in the cytosol. HMR_4400 (EC 1.1.1.271), encoded by TSTA3.
- GDP-L-fucose + PPi <=> GTP + L-fucose-1-phosphate in the cytosol. HMR_4401 (EC 2.7.7.30), encoded by TNNI3K or FPGT.
- 6-deoxy-L-galactose + ATP <=> ADP + L-fucose-1-phosphate in the cytosol. HMR_4402 (EC 2.7.1.52), encoded by FUK.
- GTP + mannose-1-phosphate => GDP-mannose + PPi in the cytosol. HMR_4387 (EC 2.7.7.13), encoded by GMPPA or GMPPB.
- D-glucitol + NADP+ <=> glucose + H+ + NADPH in the cytosol. HMR_4316 (EC 1.1.1.21), encoded by AKR1B1 or AKR1B10.
- ATP + D-glucitol => ADP + sorbitol-3-phosphate in the cytosol. HMR_4317 (EC 2.7.1.-), encoded by FAM20B or FN3KRP or NOL9 or FN3K or FGGY.
- DHAP + glyceraldehyde => fructose-1-phosphate in the cytosol. HMR_4356 (EC 4.1.2.13), encoded by ALDOC or ALDOB or ALDOA.
- 6-deoxy-L-galactose => L-fuculose in the cytosol. HMR_4403 (EC 5.3.1.25), no gene assigned.

Subsystem: Fructose and mannose metabolism